Cardiolipin Biosynthesis CL(18:1(9Z)/20:2(11Z,14Z)/20:4(5Z,8Z,11Z,14Z)/16:0) (PW216961)

Organism: Homo sapiens
Category: Metabolic

Reactions among these elements
1. Dihydroxyacetone phosphate + NADH => Glycerol 3-phosphate + NAD; enzyme: Glycerol-3-phosphate dehydrogenase [NAD(+)], cytoplasmic (GPD1)
2. Oleoyl-CoA + Glycerol 3-phosphate => Coenzyme A + LysoPA(18:1(9Z)/0:0); enzyme: Glycerol-3-phosphate acyltransferase (GPAM), glycerol-3-phosphate acyltransferase
3. LysoPA(18:1(9Z)/0:0) + Eicosadienoyl-CoA => Coenzyme A + PA(18:1(9Z)/20:2(11Z,14Z)); enzyme: 1-Acyl-sn-glycerol-3-phosphate acyltransferase epsilon

Proteins
Glycerol-3-phosphate dehydrogenase [NAD(+)], cytoplasmic (GPD1, P21695); 1-Acyl-sn-glycerol-3-phosphate acyltransferase epsilon (AGPAT5, Q9NUQ2); Phosphatidate cytidylyltransferase 2 (CDS2, O95674); CDP-diacylglycerol--glycerol-3-phosphate 3-phosphatidyltransferase, mitochondrial (PGS1, Q32NB8); Phosphatidylglycerophosphatase and protein-tyrosine phosphatase 1 (PTPMT1, Q8WUK0); Cardiolipin synthase (CRLS1, Q9UJA2); Glycerol-3-phosphate acyltransferase

Genes in the diagram
GPAM

Metabolites
CDP-DG(20:4(5Z,8Z,11Z,14Z)/16:0); Coenzyme A; Cytidine monophosphate; Cytidine triphosphate; Dihydroxyacetone phosphate; Eicosadienoyl-CoA; Glycerol 3-phosphate; Hydrogen Ion; LysoPA(18:1(9Z)/0:0); NAD; NADH; Oleoyl-CoA; PA(18:1(9Z)/20:2(11Z,14Z)); PG(16:0/16:0); Phosphate; Pyrophosphate; Water

Summary
Cardiolipin (CL) is an important component of the inner mitochondrial membrane where it constitutes about 20% of the total lipid composition. It is essential for the optimal function of numerous enzymes that are involved in mitochondrial energy metabolism (Wikipedia). Cardiolipin biosynthesis occurs mainly in the mitochondria, but there also exists an alternative synthesis route for CDP-diacylglycerol that takes place in the endoplasmic reticulum. This second route may supplement this pathway. All membrane-localized enzymes are coloured dark green in the image. First, dihydroxyacetone phosphate (or glycerone phosphate) from glycolysis is used by the cytosolic enzyme glycerol-3-phosphate dehydrogenase [NAD(+)] to synthesize sn-glycerol 3-phosphate. Second, the mitochondrial outer membrane enzyme glycerol-3-phosphate acyltransferase esterifies an acyl-group to the sn-1 position of sn-glycerol 3-phosphate to form 1-acyl-sn-glycerol 3-phosphate (lysophosphatidic acid or LPA). Third, the enzyme 1-acyl-sn-glycerol-3-phosphate acyltransferase converts LPA into phosphatidic acid (PA or 1,2-diacyl-sn-glycerol 3-phosphate) by esterifying an acyl-group to the sn-2 position of the glycerol backbone. PA is then transferred to the inner mitochondrial membrane to continue cardiolipin synthesis. Fourth, magnesium-dependent phosphatidate cytidylyltransferase catalyzes the conversion of PA into CDP-diacylglycerol. Fifth, CDP-diacylglycerol--glycerol-3-phosphate 3-phosphatidyltransferase synthesizes phosphatidylglycerophosphate (PGP). Sixth, phosphatidylglycerophosphatase and protein-tyrosine phosphatase dephosphorylates PGP to form phosphatidylglycerol (PG). Last, cardiolipin synthase catalyzes the synthesis of cardiolipin by transferring a phosphatidyl group from a second CDP-diacylglycerol to PG. It requires a divalent metal cation cofactor.

References
PMID 16678169, PMID 21173190, PMID 22409430, PMID 18238778, PMID 16460752